SRR9205804.asm1 (Gibbons-Lab/2021_microbiome_course_data): Redox Metabolism
Organism: an organism or community that the file does not name
4 reactions and 4 genes.
The model file names no subsystems; reactions are grouped by the subsystem or pathway that their identifiers have in BiGG, VMH, KEGG or MetaCyc, so a group may be only a fragment of its pathway.

1. CYTBD2
   2 H+ [cytosol] + Menaquinol 8 [cytosol] + 0.5 O2 [cytosol] → H2O [cytosol] + 2 H+ [extracellular space] + Menaquinone 8 [cytosol]
   Genes: k141_34_70 and k141_7_133

2. Nitronate Monooxygenase
   Ethanolamine + Reduced FMN + O2 → Acetaldehyde + FMN C17H19N4O9P + Nitrite + 6 H+  (cytosol)
   Genes: k141_22_20

3. CMCBTFL
   Carboxymycobactin T (R=8 carbon, final carbon is carboxyl group) [cytosol] + Iron (Fe3+) [extracellular space] → Iron(III) chelated carboxymycobactin T (R=8 carbon, final carbon is carboxyl group) [cytosol]
   Genes: k141_58_35

4. CMCBTFU
   Iron(III) chelated carboxymycobactin T (R=8 carbon, final carbon is carboxyl group) → Carboxymycobactin T (R=8 carbon, final carbon is carboxyl group) + Iron (Fe3+) + H+  (cytosol)
   Genes: k141_58_35